Ubiquinone and other terpenoid-quinone biosynthesis in Intestinimonas butyriciproducens
Subsystem of KBase model GCF_001454945.1, a genome-scale metabolic model of Intestinimonas butyriciproducens. It holds 12 reactions and 6 genes.
The model file names no subsystems; reactions are grouped by the subsystem or pathway that their identifiers have in BiGG, VMH, KEGG or MetaCyc, so a group may be only a fragment of its pathway.

1. L-Tyrosine:2-oxoglutarate aminotransferase (rxn00527_c0), EC 2.6.1.1, 2.6.1.5, 2.6.1.57
   2-Oxoglutarate + L-Tyrosine <-> L-Glutamate + p-hydroxyphenylpyruvate  (cytosol)
   Genes: (IB211_RS14430 and IB211_RS11845 and IB211_RS04365 and IB211_RS04525 and IB211_RS08595) or IB211_RS11845 or IB211_RS07015
   KEGG R00734

2. Chorismate hydroxymutase (rxn01258_c0), EC 5.4.4.2, 5.4.99.6
   Chorismate -> Isochorismate  (cytosol)
   KEGG R01717

3. (1R,6R)-6-hydroxy-2-succinylcyclohexa-2,4-diene-1-carboxylate hydrolyase (2-succinylbenzoate-forming) (rxn02832_c0), EC 4.2.1.113
   SHCHC -> H2O + Succinylbenzoate  (cytosol)
   KEGG R04031

4. O-Succinylbenzoate:CoA ligase (AMP-forming) (rxn02831_c0), EC 6.2.1.26
   ATP + CoA + Succinylbenzoate -> PPi + AMP + H+ + Succinylbenzoyl-CoA  (cytosol)
   KEGG R04030

5. O-Succinylbenzoyl-CoA 1,4-dihydroxy-2-naphthoate-lyase (rxn02898_c0), EC 4.1.3.36
   Succinylbenzoyl-CoA -> CoA + 1-4-Dihydroxy-2-naphthoate  (cytosol)
   KEGG R04150

6. S-adenosyl-L-methionine:3-(all-trans-octaprenyl)benzene-1,2-diol 2-O-methyltransferase (rxn03395_c0), EC 2.1.1.222
   S-Adenosyl-L-methionine + 2-Octaprenyl-6-hydroxyphenol -> S-Adenosyl-homocysteine + H+ + 2-Octaprenyl-6-methoxyphenol  (cytosol)
   KEGG R04988

7. rxn03397_c0, EC 2.1.1.201
   S-Adenosyl-L-methionine + 2-Octaprenyl-6-methoxy-1,4-benzoquinone -> S-Adenosyl-homocysteine + H+ + 2-Octaprenyl-3-methyl-6-methoxy-1,4-benzoquinone  (cytosol)
   KEGG R04990

8. 2-Octaprenyl-3-methyl-6-methoxy-1,4-benzoquinone ,NADPH2:oxygen oxidoreductase (rxn04139_c0), EC 1.14.13.-
   NADPH + O2 + H+ + 2-Octaprenyl-3-methyl-6-methoxy-1,4-benzoquinone -> H2O + NADP + 2-Octaprenyl-3-methyl-5-hydroxy-6-methoxy-1,4-benzoquinone  (cytosol)
   KEGG R06146

9. 3-demethylubiquinone-9 3-o-methyltransferase (rxn11946_c0), EC 2.1.1.64
   S-Adenosyl-L-methionine + 2-Octaprenyl-3-methyl-5-hydroxy-6-methoxy-1,4-benzoquinone -> S-Adenosyl-homocysteine + H+ + Ubiquinone-8  (cytosol)
   KEGG R05614

10. chorismate pyruvate-lyase (4-hydroxybenzoate-forming) (rxn00966_c0), EC 4.1.3.40
   Chorismate -> Pyruvate + 4-Hydroxybenzoate  (cytosol)
   KEGG R01302

11. all-trans-octaprenyl-diphosphate:4-hydroxybenzoate 3-octaprenyltransferase (rxn03893_c0), EC 2.5.1.-, 2.5.1.39
   4-Hydroxybenzoate + Farnesylfarnesylgeraniol -> PPi + H+ + 3-Octaprenyl-4-hydroxybenzoate  (cytosol)
   KEGG R05615

12. 3-octaprenyl-4-hydroxybenzoate carboxy-lyase (rxn03393_c0), EC 4.1.1.-
   H+ + 3-Octaprenyl-4-hydroxybenzoate -> CO2 + 2-Octaprenylphenol  (cytosol)
   KEGG R04986